Lactobacillus plantarum strain Nizo2457 (Tjmoutinho/Lactobacillus): D-Glutamine and D-glutamate metabolism
Organism: Lactiplantibacillus plantarum
3 reactions and 3 genes.
The model file names no subsystems; reactions are grouped by the subsystem or pathway that their identifiers have in BiGG, VMH, KEGG or MetaCyc, so a group may be only a fragment of its pathway.

reaction | equation | compartment | EC | gene rule | PMID
rxn00193_c: glutamate racemase | L-Glutamate ⇌ D-Glutamate | cytosol | 5.1.1.3 | 1590_._239_._peg_._1156 or 1590_._239_._peg_._1236 | -
rxn02008_c: UDP-N-acetylmuramoyl-L-alanine:D-glutamate ligase(ADP-forming) | ATP + D-Glutamate + UDP-N-acetylmuramoyl-L-alanine → ADP + Phosphate + H+ + UDP-N-acetylmuramoyl-L-alanyl-D-glutamate | cytosol | 6.3.2.9 | 1590_._239_._peg_._1221 | -
rxn02286_c: UDP-N-acetylmuramate:L-alanine ligase (ADP-forming) | ATP + L-Alanine + UDP-MurNAc → ADP + Phosphate + H+ + UDP-N-acetylmuramoyl-L-alanine | cytosol | 6.3.2.8 | - | -